One subsystem of Path2Models BMID000000141978, a genome-scale metabolic model of Rickettsia akari (strain Hartford): 7 reactions and 1 gene.
The model assigns no subsystems; reactions are grouped by the KEGG pathway of their KEGG reaction, so a group may be only a fragment of its pathway. Arrows are two-way because the pipeline did not curate directions.

- 2-oxoglutarate + L-tyrosine zwitterion <=> 3-(4-hydroxyphenyl)pyruvate + L-glutamate in the intracellular. L-tyrosine:2-oxoglutarate aminotransferase (EC 2.6.1.1, 2.6.1.5, 2.6.1.57, 2.6.1.9), encoded by A1C_00650.
- H(+) + H2O + dioxygen + L-tyrosine zwitterion <=> H(+) + NH4(+) + 3-(4-hydroxyphenyl)pyruvate + hydrogen peroxide in the intracellular. L-Tyrosine:oxygen oxidoreductase (deaminating) (EC 1.4.3.2), encoded by A1C_00650.
- pyruvate + L-tyrosine zwitterion <=> 3-(4-hydroxyphenyl)pyruvate + L-alanine zwitterion in the intracellular. L-tyrosine:pyruvate aminotransferase (EC 2.6.1.58), encoded by A1C_00650.
- pyruvate + L-phenylalanine <=> keto-phenylpyruvate + L-alanine zwitterion in the intracellular. L-phenylalanine:pyruvate aminotransferase (EC 2.6.1.58), encoded by A1C_00650.
- 2-oxoglutarate + L-phenylalanine <=> keto-phenylpyruvate + L-glutamate in the intracellular. L-Phenylalanine:2-oxoglutarate aminotransferase (EC 2.6.1.1, 2.6.1.24, 2.6.1.42, 2.6.1.5, 2.6.1.57, 2.6.1.58, 2.6.1.60, 2.6.1.7, 2.6.1.9), encoded by A1C_00650.
- H2O + NAD(+) + L-phenylalanine <=> H(+) + NADH(2-) + NH4(+) + keto-phenylpyruvate in the intracellular. L-phenylalanine:NAD+ oxidoreductase (deaminating) (EC 1.4.1.20, 1.4.1.9), encoded by A1C_00650.
- H2O + dioxygen + L-phenylalanine <=> NH4(+) + keto-phenylpyruvate + hydrogen peroxide in the intracellular. L-Phenylalanine:oxygen oxidoreductase (deaminating) (EC 1.4.3.2), encoded by A1C_00650.

Subsystem: Phenylalanine, tyrosine and tryptophan biosynthesis